AGORA2 Streptococcus pneumoniae Taiwan19F 14: Pyrimidine catabolism
Organism: Streptococcus pneumoniae Taiwan19F 14
7 reactions and 7 genes.

- dCMP + Water + proton <-> dUMP + Ammonium in the cytosol. DCMP Deaminase (EC 3.5.4.12), encoded by SPT_RS03780. Rhea 22927; KEGG R01663; MetaNetX MNXR97185.
- Deoxycytidine + Water + proton -> Deoxyuridine + Ammonium in the cytosol. Deoxycytidine Deaminase (EC 3.5.4.5), encoded by SPT_RS06760. Rhea 13436; KEGG R02485; MetaNetX MNXR97207.
- (S)-dihydroorotate + Nicotinamide adenine dinucleotide -> proton + Nicotinamide adenine dinucleotide - reduced + Orotate in the cytosol. NAD dependent dihydoorotic acid dehydrogenase, encoded by 487213.3.1277_11.peg or 487213.3.1278_10.peg.
- dUTP + Water -> dUMP + proton + Diphosphate in the cytosol. DUTP Diphosphatase (EC 3.6.1.-, 3.6.1.23, 3.6.1.9), encoded by SPT_RS00310. Rhea 10251; KEGG R02100; MetaNetX MNXR97822.
- Cytidine + Water + proton -> Ammonium + Uridine in the cytosol. Cytidine Deaminase (EC 3.5.4.5), encoded by SPT_RS06760. Rhea 16072; KEGG R01878; MetaNetX MNXR97039.
- hydrogenphosphate + Uridine <-> alpha-D-Ribose 1-phosphate + uracil in the cytosol. Pyrimidine-Nucleoside Phosphorylase (Uracil) (EC 2.4.2.2, 2.4.2.3), encoded by SPT_RS06770 or SPT_RS00550. Rhea 24391; KEGG R01876; MetaNetX MNXR103377.
- cytosine + alpha-D-Ribose 1-phosphate <-> Cytidine + hydrogenphosphate in the cytosol. pyrimidine nucleoside phosphorylase cytosine (EC 2.4.2.2), encoded by SPT_RS06770. MetaNetX MNXR4547.